# Nitrogen cycle - Arthrobacter sp. PGP41
KEGG pathway arth01310
Organism: Arthrobacter sp. PGP41 (Prokaryotes > Bacteria > Actinomycetota > Arthrobacter)
Derived from the reference map by orthology, which does not show that the pathway is active here.
Class: Pathway map

[Assimilatory nitrate reduction, nitrate => ammonia (module M00531, complete in this genome)]
(1) Nitrate => Nitrite. Nitrite + Acceptor + H2O <=> Nitrate + Reduced acceptor (R00798, EC 1.7.99.-). Catalysed by assimilatory nitrate reductase electron transfer subunit: C3B78_06085; assimilatory nitrate reductase catalytic subunit: C3B78_06090.
(2) Nitrite => Ammonia. Ammonia + 3 NAD+ + 2 H2O <=> Nitrite + 3 NADH + 3 H+ (R00787, EC 1.7.1.15, 1.7.1.4). Catalysed by nitrite reductase (NADH) large subunit: C3B78_06055; nitrite reductase (NADH) small subunit: nirD (C3B78_06060); nitrite reductase [NAD(P)H] small subunit: C3B78_16035; nitrite reductase [NAD(P)H] large subunit: C3B78_16040. Alternatively: Ammonia + 3 NADP+ + 2 H2O <=> Nitrite + 3 NADPH + 3 H+ (R00789, EC 1.7.1.4). Catalysed by nitrite reductase [NAD(P)H] small subunit: C3B78_16035; nitrite reductase [NAD(P)H] large subunit: C3B78_16040.

[Modules complete in this genome]
  Assimilatory nitrate reduction, nitrate => ammonia (M00531)
